Citric acid cycle in Corynebacterium ureicelerivorans
Subsystem of AGORA 1.03 Corynebacterium ureicelerivorans, a genome-scale metabolic model of Corynebacterium ureicelerivorans. It holds 19 reactions and 10 genes.

1. Aconitase, EC 4.2.1.3
   Citrate <=> Isocitrate  (cytosol)
   Genes: g.244935.CDS.1966 and g.244935.CDS.1966 and unknown genes

2. aconitase (half-reaction B, Isocitrate hydro-lyase), EC 4.2.1.3
   cis-Aconitate + H2O <=> Isocitrate  (cytosol)
   Genes: g.244935.CDS.1966 and g.244935.CDS.1966

3. aconitase (half-reaction A, Citrate hydro-lyase), EC 4.2.1.3
   Citrate <=> cis-Aconitate + H2O  (cytosol)
   Genes: g.244935.CDS.1966 and g.244935.CDS.1966

4. Oxaloacetate synthase, reversible
   Citrate + CoA + H+ <=> Acetyl-CoA + H2O + Oxaloacetate  (cytosol)
   Genes: g.244935.CDS.579 or g.244935.CDS.90

5. Malate Dehydrogenase, EC 1.1.1.299, 1.1.1.37
   (S)-malate(2-) + NAD+ <=> H+ + NADH + Oxaloacetate  (cytosol)
   Genes: g.244935.CDS.1454 or g.244935.CDS.1454

6. ITP oxaloacetate carboxy lyase adding ITP phosphoenolpyruvate forming, irreversible
   ITP(3-) + Oxaloacetate => CO2 + IDP(3-) + Phosphoenolpyruvate  (cytosol)
   Genes: g.244935.CDS.1955

7. succinate dehyrdogenase
   FADH2 + Ubiquinone-8 <=> FAD + Ubiquinol-8  (cytosol)
   Genes: g.244935.CDS.154 and g.244935.CDS.341

8. succinyl-CoA:enzyme N6-(dihydrolipoyl)lysine S-succinyltransferase, irreversible
   dihydrolipoamide + Succinyl-CoA => S-Succinyldihydrolipoamide + CoA  (cytosol)
   Genes: g.244935.CDS.93

9. 3-Carboxy-1-hydroxypropyl-ThPP:lipoamide
   3-Carboxy-1-hydroxypropyl-ThPP + lipoamide <=> S-Succinyldihydrolipoamide + Thiamine diphosphate  (cytosol)
   Genes: g.244935.CDS.93

10. 2-oxoglutarate dehydrogenase
   2-Oxoglutarate + H+ + Thiamine diphosphate => 3-Carboxy-1-hydroxypropyl-ThPP + CO2  (cytosol)
   Genes: g.244935.CDS.93

11. fumarate reductase
   Fumarate + Menaquinol 8 => Menaquinone 8 + Succinate  (cytosol)
   Genes: g.244935.CDS.154 or (g.244935.CDS.154 and g.244935.CDS.341)

12. Malate dehydrogenase (menaquinone 8 as acceptor)
   (S)-malate(2-) + Menaquinone 8 => Menaquinol 8 + Oxaloacetate  (cytosol)
   Genes: g.244935.CDS.1692

13. succinate dehydrogenase, EC 1.3.5.1
   FAD + Succinate <=> FADH2 + Fumarate  (cytosol)
   Genes: g.244935.CDS.154 and g.244935.CDS.341 and unknown gene

14. fumarate reductase, EC 1.3.99.1
   2-Demethylmenaquinol 8 + Fumarate => 2-Demethylmenaquinone 8 + Succinate  (cytosol)
   Genes: g.244935.CDS.154 or (g.244935.CDS.154 and g.244935.CDS.341)

15. succinate dehydrogenase (irreversible)
   Ubiquinone-8 + Succinate => Fumarate + Ubiquinol-8  (cytosol)
   Genes: g.244935.CDS.154 or (g.244935.CDS.154 and g.244935.CDS.341)

16. fumarate reductase
   Fumarate + Ubiquinol-8 => Ubiquinone-8 + Succinate  (cytosol)

17. Fumarase, EC 4.2.1.2
   Fumarate + H2O <=> (S)-malate(2-)  (cytosol)
   Genes: g.244935.CDS.419

18. (S)-Malate:FAD oxidoreductase, irreversible
   FAD + (S)-malate(2-) => FADH2 + Oxaloacetate  (cytosol)
   Genes: g.244935.CDS.1692

19. Malate dehydrogenase (ubiquinone 8 as acceptor)
   (S)-malate(2-) + Ubiquinone-8 => Oxaloacetate + Ubiquinol-8  (cytosol)
   Genes: g.244935.CDS.1692